AGORA2 Treponema denticola ATCC 35404, a genome-scale metabolic model of Treponema denticola ATCC 35404: subsystems with one or two reactions

Others
1. 5-methyltetrahydropteroyltri-l-glutamate synthesis
   H+ + NADH + L-serine + Tetrahydropteroyltri L glutamate <-> 5 Methyltetrahydropteroyltri L glutamate + Glycine + H2O + NAD+  (cytosol)
2. Peptide-methionine thioredoxin-disulfide S-oxidoreductase
   H2O + Peptide-L-methionine + Oxidized thioredoxin <-> Peptide-L-methionine (R)-S-oxide + Reduced thioredoxin  (cytosol)
   Genes: HMPREF9721_RS10630

Phosphonate and phosphinate metabolism
1. 2 aminoethylphosphonate pyruvate transaminase, EC 2.6.1.37
   (2-Aminoethyl)phosphonate + Pyruvate -> L-alanine + Phosphonoacetaldehyde  (cytosol)
   Genes: HMPREF9721_RS01045

Biotin metabolism
1. biotin-carboxyl-carrier-protein:carbon-dioxide ligase (ADP-forming)
   Holocarboxylase (biotin covalent bound to Lys residue of apoC) + ATP + Bicarbonate -> ADP + Carboxybiotin-carboxyl-carrier protein + H+ + phosphate  (cytosol)
   Genes: unknown gene and HMPREF9721_RS07405 and HMPREF9721_RS10075 and HMPREF9721_RS10070

Transport, extracellular
1. cholesterol diffusion extracellular to periplasm
   cholesterol [extracellular space] <-> cholesterol [periplasm]
2. Pyridoxal 5-phosphate diffusion extracellular to periplasm
   Pyridoxal 5-phosphate [extracellular space] <-> Pyridoxal 5-phosphate [periplasm]

Pentose and glucuronate interconversions
1. 2-dehydro-3-deoxygluconokinase, EC 2.7.1.178, 2.7.1.45
   2-Dehydro-3-deoxy-D-gluconate + ATP -> 2-Dehydro-3-deoxy-D-gluconate 6-phosphate + ADP + H+  (cytosol)
   Genes: HMPREF9721_RS13125

Nucleotide sugar metabolism
1. Glucose-1-Phosphate Thymidylyltransferase, EC 2.7.7.24
   dTTP + D-Glucose 1-phosphate + H+ -> dTDP-glucose(2-) + Diphosphate  (cytosol)
   Genes: HMPREF9721_RS01160
2. DTDPglucose 4, 6-Dehydratase, EC 4.2.1.46
   dTDP-glucose(2-) -> dTDP-4-dehydro-6-deoxy-alpha-D-glucose(2-) + H2O  (cytosol)
   Genes: HMPREF9721_RS01165

tRNA Charging
1. glutamyl-tRNA reductase, EC 1.2.1.70
   L-Glutamyl-tRNA(Glu) + H+ + NADPH -> L-Glutamate 1-semialdehyde + NADP+ + tRNA (Glu)  (cytosol)
2. Glutamyl-tRNA synthetase, EC 6.1.1.17
   ATP + L-glutamate + tRNA (Glu) -> AMP + L-Glutamyl-tRNA(Glu) + Diphosphate  (cytosol)
   Genes: HMPREF9721_RS08180

Miscellaneous
1. Carboxylic Acid Dissociation, EC 4.2.1.1
   CO2 + H2O <-> H+ + Bicarbonate  (cytosol)

Fructose and mannose metabolism
1. Alpha-galactosidase (EC 3.2.1.22)
   H2O + mannotriose (beta-1,4) <-> D-Galactose + Melibiose  (cytosol)
   Genes: HMPREF9721_RS01220
2. Phosphomannomutase, EC 5.4.2.8
   D-Mannose 1-phosphate <-> D-Mannose 6-phosphate  (cytosol)
   Genes: HMPREF9721_RS11375

Oxidative phosphorylation
1. Inorganic Diphosphatase, EC 3.6.1.1
   H2O + Diphosphate -> H+ + 2 phosphate  (cytosol)
2. Inorganic Triphosphatase, EC 3.6.1.25
   H2O + triphosphate(5-) -> H+ + phosphate + Diphosphate  (cytosol)

Lipoate metabolism
1. RE1944, EC 2.3.1.65
   ATP + Lipoate <-> lipoyl-AMP(1-) + Diphosphate  (cytosol)
   Genes: HMPREF9721_RS01705 or HMPREF9721_RS06540

Selenoamino acid metabolism
1. Selenophosphate Synthase, EC 2.7.9.3
   ATP + H2O + Selenide -> AMP + phosphate + Selenophosphate  (cytosol)
   Genes: HMPREF9721_RS05670

Drug metabolism
1. NAD(P) transhydrogenase, periplasmatic, EC 1.6.1.1
   2 H+ [periplasm] + NADH [cytosol] + NADP+ [cytosol] -> 2 H+ [cytosol] + NAD+ [cytosol] + NADPH [cytosol]

ROS detoxification
1. hydrogen peroxide reductase (thioredoxin), EC 1.11.1.7
   Hydrogen peroxide + Reduced thioredoxin -> 2 H2O + Oxidized thioredoxin  (cytosol)
   Genes: HMPREF9721_RS13145 or HMPREF9721_RS13150 or HMPREF9721_RS10810

Thiamine metabolism
1. thiazole phosphate synthesis
   ATP + L-cysteine + 1-deoxy-D-xylulose 5-phosphate + L-tyrosine -> 4-Hydroxy-benzyl alcohol + 4-Methyl-5-(2-phosphoethyl)-thiazole + L-alanine + AMP + CO2 + H2O + H+ + Diphosphate  (cytosol)
   Genes: unknown genes and (HMPREF9721_RS07705 or HMPREF9721_RS05665 or HMPREF9721_RS10495) and unknown genes
2. Thiamin Pyrophosphokinase (Ec 2.7.6.2)
   ATP + Thiamin -> AMP + H+ + Thiamine diphosphate  (cytosol)

Sulfur metabolism
1. Thioredoxin reductase (EC 1.8.1.9)
   H+ + NADPH + Oxidized thioredoxin <-> NADP+ + Reduced thioredoxin  (cytosol)
   Genes: HMPREF9721_RS10805

Tryptophan metabolism
1. Tryptophanase (L-tryptophan) irreversible
   H2O + L-tryptophan -> Indole + Ammonium + Pyruvate  (cytosol)
   Genes: HMPREF9721_RS12545

Unassigned
1. ATP:(R)-Glycerate 3-Phosphotransferase Ec:2.7.1.31
   ATP + D-glycerate -> 3-Phospho-D-glycerate + ADP + H+  (cytosol)
   Genes: HMPREF9721_RS08200